Vculicisfloridensis (maureencarey/paradigm): Membrane Lipid Metabolism
Organism: an organism or community that the file does not name
4 reactions and 2 genes.
The model file names no subsystems; reactions are grouped by the subsystem or pathway that their identifiers have in BiGG, VMH, KEGG or MetaCyc, so a group may be only a fragment of its pathway.

1. Fatty acid biosynthesis (n-C16:0) (C160SN)
   Acetoacetyl-ACP + 20 H+ + 6 Malonyl-[acyl-carrier protein] + 14 NADPH → 6 Acyl carrier protein + 6 CO2 + 7 H2O + 14 NADP+ + Palmitoyl-ACP (n-C16:0ACP)  (cytoplasm)
   Genes: VCUG_01597-t26_1-p1

2. Acetyl-CoA carboxylase (ACCOAC), EC 6.4.1.2
   Acetyl-CoA + ATP + Bicarbonate → ADP + H+ + Malonyl CoA + Phosphate  (cytoplasm)
   Genes: VCUG_00785-t26_1-p1

3. Fatty acid biosynthesis (n-C18:1) (C181SN)
   Acetoacetyl-ACP + 22 H+ + 7 Malonyl-[acyl-carrier protein] + 15 NADPH → 7 Acyl carrier protein + 7 CO2 + 8 H2O + 15 NADP+ + Cis-octadec-11-enoyl-[acyl-carrier protein] (n-C18:1)  (cytoplasm)
   Genes: VCUG_01597-t26_1-p1

4. Fatty acid biosynthesis (n-C14:0) (C140SN)
   Acetoacetyl-ACP + 17 H+ + 5 Malonyl-[acyl-carrier protein] + 12 NADPH → 5 Acyl carrier protein + 5 CO2 + 6 H2O + Myristoyl-ACP (n-C14:0ACP) + 12 NADP+  (cytoplasm)
   Genes: VCUG_01597-t26_1-p1